One subsystem of Slophii42_110 (maureencarey/paradigm), a genome-scale metabolic model of an organism or community that the file does not name: 12 reactions.
The model file names no subsystems; reactions are grouped by the subsystem or pathway that their identifiers have in BiGG, VMH, KEGG or MetaCyc, so a group may be only a fragment of its pathway.

1. Tyrosine transaminase, EC 2.6.1.9, 2.6.1.1, 2.6.1.57, 2.6.1.5
   2-Oxoglutarate + L-Tyrosine <=> 3-(4-Hydroxyphenyl)pyruvate + L-Glutamate  (cytosol)

2. Phenylalanine transaminase, EC 2.6.1.5, 2.6.1.57, 2.6.1.9, 2.6.1.42, 2.6.1.58, 2.6.1.1
   2-Oxoglutarate + L-Phenylalanine <=> L-Glutamate + Phenylpyruvate  (cytosol)

3. 3-deoxy-D-arabino-heptulosonate 7-phosphate synthetase, EC 2.5.1.54
   D-Erythrose 4-phosphate + H2O + Phosphoenolpyruvate => 2-Dehydro-3-deoxy-D-arabino-heptonate 7-phosphate + Phosphate  (cytosol)

4. 3-dehydroquinate synthase, EC 4.2.3.4
   2-Dehydro-3-deoxy-D-arabino-heptonate 7-phosphate => 3-Dehydroquinate + Phosphate  (cytosol)

5. 3-dehydroquinate dehydratase, irreversible, EC 4.2.1.10
   3-Dehydroquinate => 3-Dehydroshikimate + H2O  (cytosol)

6. Shikimate dehydrogenase, EC 1.1.1.282, 1.1.1.25
   3-Dehydroshikimate + H+ + NADPH <=> NADP+ + Shikimate  (cytosol)

7. Shikimate kinase, EC 2.7.1.71
   ATP + Shikimate => ADP + H+ + Shikimate 5-phosphate  (cytosol)

8. 3-phosphoshikimate 1-carboxyvinyltransferase, EC 2.5.1.19
   Phosphoenolpyruvate + Shikimate 5-phosphate <=> 5-O-(1-Carboxyvinyl)-3-phosphoshikimate + Phosphate  (cytosol)

9. Chorismate synthase, EC 4.2.3.5
   5-O-(1-Carboxyvinyl)-3-phosphoshikimate => Chorismate + Phosphate  (cytosol)

10. Chorismate mutase, EC 5.4.99.5
   Chorismate => Prephenate  (cytosol)

11. Prephenate dehydrogenase, EC 1.3.1.12
   NAD+ + Prephenate => 3-(4-Hydroxyphenyl)pyruvate + CO2 + NADH  (cytosol)

12. Prephenate dehydratase, EC 4.2.1.91, 4.2.1.51
   H+ + Prephenate => CO2 + H2O + Phenylpyruvate  (cytosol)

Subsystem: Tyrosine, Tryptophan, and Phenylalanine Metabolism